Carbohydrates and related molecules in Staphylococcus lentus F1142
Subsystem of EMBL GEMs Staphylococcus lentus F1142, a genome-scale metabolic model of Staphylococcus lentus F1142. It holds 11 reactions and 9 genes.
The model file names no subsystems; reactions are grouped by the subsystem or pathway that their identifiers have in BiGG, VMH, KEGG or MetaCyc, so a group may be only a fragment of its pathway.

1. Aldehyde dehydrogenase  propanal  NAD
   H2O + NAD+ + Propanal → 2 H+ + NADH + Propionate (n-C3:0)  (cytosol)
   Genes: WP_017000678.1

2. Aldehyde dehydrogenase  aminoacetaldehyde  NAD
   H2O + NAD+ + Aminoacetaldehyde → Glycine + H+ + NADH  (cytosol)
   Genes: WP_017000678.1

3. Aldehyde dehydrogenase  hexanal  NAD, EC 1.2.1.3, 1.2.1.36, 1.2.1.48
   H2O + NAD+ + Hexanal → 2 H+ + Hexanoate (n-C6:0) + NADH  (cytosol)
   Genes: WP_017000678.1

4. Arabinose reductase, EC 1.1.1.2, 1.1.1.21
   L-Arabinose + H+ + NADPH ⇌ NADP+ + L Arabinitol  (cytosol)
   Genes: WP_017001137.1

5. FORAMD, EC 3.5.1.49
   H2O + Formamide → Formate + Ammonium  (cytosol)

6. Glyoxalate carboligase, EC 4.1.1.47
   2 Glyoxylate + H+ → CO2 + 2 Hydroxy 3 oxopropanoate  (cytosol)

7. 2 hydroxy 3 oxopropionate reductase  NAD, EC 1.1.1, 1.1.1.60
   (R)-Glycerate + NAD+ ⇌ H+ + NADH + 2 Hydroxy 3 oxopropanoate  (cytosol)
   Genes: WP_016999613.1

8. Gluconokinase, EC 2.7.1.12
   ATP + D Gluconate → 6-Phospho-D-gluconate + ADP + H+  (cytosol)

9. Salicin 6 phosphate glucohydrolase, EC 3.2.1.86
   H2O + Salicin 6-phosphate → D-Glucose 6-phosphate + 2 Hydroxymethyl phenol  (cytosol)
   Genes: WP_016999541.1 or WP_017000218.1

10. Succinate dehydrogenase
   FADH2 [cytosol] + 2 H+ [extracellular space] + Menaquinone 7 [cytosol] → FAD [cytosol] + 2 H+ [cytosol] + Menaquinol 7 [cytosol]
   Genes: WP_017000525.1 and sdhA [WP_017000526_1] and sdhB [WP_017000527_1]

11. Tartrate decarboxylase, EC 4.1.1.73
   H+ + L-tartrate → CO2 + (R)-Glycerate  (cytosol)
   Genes: WP_016999564.1